One subsystem of Path2Models BMID000000141977, a genome-scale metabolic model of Xylella fastidiosa (strain 9a5c): 18 reactions and 31 genes.
The model assigns no subsystems; reactions are grouped by the KEGG pathway of their KEGG reaction, so a group may be only a fragment of its pathway. Arrows are two-way because the pipeline did not curate directions.

reaction | equation | compartment | EC | gene rule | PMID
Succinate:CoA ligase (ADP-forming) | ADP + phosphate + succinyl-CoA(5-) <-> CoA + succinate(2-) + ATP | intracellular | 6.2.1.4, 6.2.1.5 | XF2547 or XF2548 | -
Succinate:(acceptor) oxidoreductase | H(+) + succinate(2-) + FAD <-> H(+) + FADH2 + fumarate(2-) | intracellular | 1.3.5.1, 1.3.99.1 | XF1070 or XF1071 or XF1072 or XF1073 | -
(S)-malate hydro-lyase (fumarate-forming) | H2O + fumarate(2-) <-> (S)-malate | intracellular | 4.2.1.2 | XF1554 or XF1855 | -
(S)-malate:NAD+ oxidoreductase | H(+) + NADH(2-) + oxaloacetate <-> NAD(+) + (S)-malate | intracellular | 1.1.1.299, 1.1.1.37, 1.1.1.38 | XF1211 | -
succinyl-CoA:malate CoA-transferase | succinyl-CoA(5-) + (S)-malate <-> (S)-malyl-CoA + succinate(2-) | intracellular | 2.8.3.- | XF2547 or XF2548 | -
5-methyltetrahydrofolate:NAD+ oxidoreductase | H(+) + NADH(2-) + (6R)-5,10-methylenetetrahydrofolate <-> 5-methyltetrahydrofolate(2-) + NAD(+) | intracellular | 1.5.1.20 | XF1121 | -
isocitrate hydro-lyase (cis-aconitate-forming) | H2O + cis-aconitate(3-) <-> isocitrate(3-) | intracellular | 4.2.1.3 | XF0290 or XF0292 | -
Isocitrate:NADP+ oxidoreductase (decarboxylating) | CO(2) + 2-oxoglutarate + NADPH <-> NADP(+) + isocitrate(3-) | intracellular | 1.1.1.42 | XF2700 or XF2596 | -
5,10-methylenetetrahydrofolate:NADP+ oxidoreductase | (6R)-5,10-methylenetetrahydrofolate + NADP(+) <-> (6R)-5,10-methenyltetrahydrofolate + NADPH | intracellular | 1.5.1.5 | XF2431 | -
5,10-Methenyltetrahydrofolate 5-hydrolase (decyclizing) | H2O + (6R)-5,10-methenyltetrahydrofolate <-> H(+) + 10-formyltetrahydrofolate(2-) | intracellular | 3.5.4.9, 6.3.4.3 | XF2431 | -
Formate:tetrahydrofolate ligase (ADP-forming) | ATP + formate + (6S)-5,6,7,8-tetrahydrofolate <-> 10-formyltetrahydrofolate(2-) + ADP + phosphate | intracellular | 3.5.4.9, 6.3.4.3 | XF0585 or XF1975 | -
citrate hydro-lyase (cis-aconitate-forming) | H2O + cis-aconitate(3-) <-> citrate | intracellular | 4.2.1.3, 4.2.1.4 | XF0290 or XF0292 | -
acetyl-CoA:oxaloacetate C-acetyltransferase [(pro-S)-carboxymethyl-forming, ADP-phosphorylating] | CoA + citrate + ATP <-> acetyl-CoA(4-) + oxaloacetate + ADP + phosphate | intracellular | 2.3.3.8, 4.1.3.6 | XF1535 | -
Acetate:CoA ligase (AMP-forming) | diphosphate(3-) + AMP + acetyl-CoA(4-) <-> CoA + acetate + ATP | intracellular | 6.2.1.1 | XF2255 | -
Acetyl-CoA:carbon-dioxide ligase (ADP-forming) | H(+) + malonyl-CoA(5-) + ADP + phosphate <-> acetyl-CoA(4-) + ATP + bicarbonate | intracellular | 6.4.1.2 | XF0048 or XF0049 or XF0203 or XF1467 | -
pyruvate:ferredoxin 2-oxidoreductase (CoA-acetylating) | H(+) + CO(2) + reduced ferredoxin + acetyl-CoA(4-) <-> CoA + oxidized ferredoxin + pyruvate | intracellular | 1.2.7.-, 1.2.7.1 | XF0669 or XF0868 or XF0869 or XF1548 | -
2-oxoglutarate:ferredoxin oxidoreductase (decarboxylating) | 2 H(+) + CO(2) + 2 reduced ferredoxin + succinyl-CoA(5-) <-> CoA + 2 oxidized ferredoxin + 2-oxoglutarate | intracellular | 1.2.7.3 | XF0868 or XF1548 or XF1549 or XF1550 | -
ATP:pyruvate,water phosphotransferase | H2O + pyruvate + ATP <-> 2 H(+) + AMP + phosphoenolpyruvate + phosphate | intracellular | 2.7.9.2 | XF1259 or XF0824 | -

Subsystem: Carbon fixation pathways in prokaryotes